Escherichia_albertii_Metacyc (JunGeng/Microbiota-D3): ketogluconate metabolism
Organism: Escherichia albertii
4 reactions and 2 genes.

1. 2,5-didehydrogluconate reductase (2-keto-L-gulonate forming);2,5-diketo-D-gluconate reductase, EC 1.1.1.346
   2,5-didehydro-D-gluconate + NADPH + H+ -> 2-keto-L-gulonate + NADP+  (system)
   Genes: dkgA [WP_000013161.1]
   Evidence: PMID 3597405, 10427017, 9618487

2. 2-keto-L-gulonate reductase
   2-keto-L-gulonate + NADPH + H+ -> L-idonate + NADP+  (system)
   Genes: ghrB [WP_000804993.1]
   Evidence: PMID 10427017

3. 2-keto-D-gluconate reductase, EC 1.1.1.215
   2-keto-D-gluconate + NADPH + H+ -> D-gluconate + NADP+  (system)
   Genes: ghrB [WP_000804993.1]

4. 2,5-diketo-D-gluconate reductase
   2,5-didehydro-D-gluconate + NADPH + H+ -> 5-dehydro-D-gluconate + NADP+  (system)
   Genes: ghrB [WP_000804993.1]